Organism: Bos taurus
Category: Metabolite Pathway / Metabolic
Propagated by homology from SMP0034439

## Description
A triglyceride (TG, triacylglycerol, TAG, or triacylglyceride) is an ester derived from glycerol and three fatty acids. Triglycerides are the main constituents of body fat in humans and other animals, as well as vegetable fat. They are also present in the blood to enable the bidirectional transference of adipose fat and blood glucose from the liver, and are a major component of human skin oils. (Wikipedia) De novo biosynthesis of triglycerides is also known as the phosphatidic acid pathway, and it is mainly associated with the liver and adipose tissue. All membrane-localized enzymes are coloured dark green in the image. First, dihydroxyacetone phosphate (or glycerone phosphate) from glycolysis is used by the cytosolic enzyme glycerol-3-phosphate dehydrogenase [NAD(+)] to synthesize sn-glycerol 3-phosphate. Second, the mitochondrial outer membrane enzyme glycerol-3-phosphate acyltransferase esterifies an acyl-group to the sn-1 position of sn-glycerol 3-phosphate to form 1-acyl-sn-glycerol 3-phosphate (lysophosphatidic acid or LPA). The next three steps are localized to the endoplasmic reticulum membrane. The enzyme 1-acyl-sn-glycerol-3-phosphate acyltransferase converts LPA into phosphatidic acid (1,2-diacyl-sn-glycerol 3-phosphate) by esterifying an acyl-group to the sn-2 position of the glycerol backbone. Next, magnesium-dependent phosphatidate phosphatase catalyzes the conversion of phosphatidic acid into diacylglycerol. Last, the enzyme diacylglycerol O-acyltransferase synthesizes triacylglycerol from diacylglycerol and a fatty acyl-CoA.

## Reactions among these elements
1. Dihydroxyacetone phosphate + NADH => Glycerol 3-phosphate + NAD; enzyme: Glycerol-3-phosphate dehydrogenase [NAD(+)], cytoplasmic (GPD1)
2. Gondoyl-CoA + Glycerol 3-phosphate => Coenzyme A + LysoPA(20:1(11Z)/0:0); enzyme: Glycerol-3-phosphate acyltransferase (GNPAT)
3. LysoPA(20:1(11Z)/0:0) + α-Linolenoyl-CoA => Coenzyme A + PA(20:1(11Z)/18:3(9Z,12Z,15Z)); enzyme: 1-Acyl-sn-glycerol-3-phosphate acyltransferase
4. PA(20:1(11Z)/18:3(9Z,12Z,15Z)) + Water => DG(20:1(11Z)/18:3(9Z,12Z,15Z)/0:0) + Phosphate; enzyme: Phosphatidate phosphatase
5. DG(20:1(11Z)/18:3(9Z,12Z,15Z)/0:0) + Dihomo-γ-Linolenoyl-CoA => TG(20:1(11Z)/18:3(9Z,12Z,15Z)/20:3(8Z,11Z,14Z)) + Coenzyme A; enzyme: Diacylglycerol O-acyltransferase

## Proteins
Glycerol-3-phosphate dehydrogenase [NAD(+)], cytoplasmic (GPD1, Q5EA88)

## Metabolites
Coenzyme A; DG(20:1(11Z)/18:3(9Z,12Z,15Z)/0:0); Dihomo-γ-Linolenoyl-CoA; Dihydroxyacetone phosphate; Glycerol 3-phosphate; Gondoyl-CoA; Hydrogen Ion; LysoPA(20:1(11Z)/0:0); NAD; NADH; PA(20:1(11Z)/18:3(9Z,12Z,15Z)); Phosphate; TG(20:1(11Z)/18:3(9Z,12Z,15Z)/20:3(8Z,11Z,14Z)); Water; α-Linolenoyl-CoA

## References
PMID 16305752, PMID 16276094, PMID 11860120, PMID 19393038, PMID 11827942, PMID 12077321

Pathway: De Novo Triacylglycerol Biosynthesis TG(20:1(11Z)/18:3(9Z,12Z,15Z)/20:3(8Z,11Z,14Z)) (SMP0160116)